EMBL GEMs Clostridium ihumii AP5: Alternate Carbon Metabolism
Organism: Clostridium ihumii AP5
50 reactions and 51 genes.
The model file names no subsystems; reactions are grouped by the subsystem or pathway that their identifiers have in BiGG, VMH, KEGG or MetaCyc, so a group may be only a fragment of its pathway.

1. 5-dehydro-D-gluconate reductase, EC 1.1.1.69
   5-Dehydro-D-gluconate + H+ + Nicotinamide adenine dinucleotide phosphate - reduced <=> D-Gluconate + Nicotinamide adenine dinucleotide phosphate  (cytosol)
   Genes: WP_040327281.1

2. Acetyl-CoA:acetoacetyl-CoA transferase, EC 2.8.3.8
   Acetoacetate + Acetyl-CoA => Acetoacetyl-CoA + Acetate  (cytosol)
   Genes: WP_040330636.1 and WP_040330637.1

3. Alcohol dehydrogenase (glycerol), EC 1.1.1.72
   D-Glyceraldehyde + H+ + Nicotinamide adenine dinucleotide - reduced <=> Glycerol + Nicotinamide adenine dinucleotide  (cytosol)
   Genes: WP_040327850.1 and WP_040329221.1

4. Glycerol kinase, EC 2.7.1.30
   ATP + Glycerol => ADP + Glycerol 3-phosphate + H+  (cytosol)
   Genes: WP_040328234.1

5. Glycerol-3-phosphate dehydrogenase (NADP), EC 1.1.1.94
   Glycerol 3-phosphate + Nicotinamide adenine dinucleotide phosphate <=> Dihydroxyacetone phosphate + H+ + Nicotinamide adenine dinucleotide phosphate - reduced  (cytosol)
   Genes: WP_040330736.1

6. Tagatose-bisphosphate aldolase, EC 4.1.2.40
   D-Tagatose 1,6-biphosphate <=> Dihydroxyacetone phosphate + Glyceraldehyde 3-phosphate  (cytosol)

7. Glycerol-3-phosphatase, EC 3.1.3.21
   Glycerol 3-phosphate + H2O => Glycerol + Phosphate  (cytosol)
   Genes: WP_034440286.1

8. Alcohol dehydrogenase (butanol), EC 1.1.1, 1.1.1.-
   Nicotinamide adenine dinucleotide + Butanol <=> Butanal + H+ + Nicotinamide adenine dinucleotide - reduced  (cytosol)
   Genes: WP_040329598.1

9. N-acetyl-D-mannosamine kinase, EC 2.7.1.60
   N-Acetyl-D-mannosamine + ATP => N-Acetyl-D-mannosamine 6-phosphate + ADP + H+  (cytosol)
   Genes: WP_040329148.1

10. N-acetylmannosamine 6-phosphate epimerase, EC 5.1.3.9
   N-Acetyl-D-mannosamine 6-phosphate <=> N-Acetyl-D-glucosamine 6-phosphate  (cytosol)

11. N-acetylglucosamine-6-phosphate deacetylase, EC 3.5.1.25
   N-Acetyl-D-glucosamine 6-phosphate + H2O => Acetate + D-Glucosamine 6-phosphate  (cytosol)
   Genes: WP_074432694.1

12. Glucosamine-6-phosphate deaminase, EC 3.5.99.6
   D-Glucosamine 6-phosphate + H2O => D-Fructose 6-phosphate + Ammonium  (cytosol)
   Genes: WP_034440166.1

13. Mannose-6-phosphate isomerase, EC 5.3.1.8
   D-Mannose 6-phosphate <=> D-Fructose 6-phosphate  (cytosol)
   Genes: WP_040330609.1

14. L-fucose isomerase, EC 5.3.1.3
   D Arabinose <=> D-Ribulose  (cytosol)
   Genes: WP_034440046.1

15. Arginine deiminase, EC 3.5.3.6
   L-Arginine + H2O => L-Citrulline + Ammonium  (cytosol)
   Genes: WP_034439650.1

16. Acetyl-CoA:butyrate-CoA transferase, EC 2.8.3.8
   Acetyl-CoA + Butyrate (n-C4:0) => Acetate + Butanoyl-CoA  (cytosol)
   Genes: WP_040330636.1 and WP_040330637.1

17. 3,5-cyclic-nucleotide phosphodiesterase
   H2O + Cyclic diguanosine monophosphate => H+ + 5-Phosphoguanylyl(3->5)guanosine  (cytosol)
   Genes: WP_040327320.1 or WP_040327340.1 or WP_040327666.1 or WP_040330810.1 or WP_051540508.1 or WP_081771069.1

18. Cytidine hydrolase, EC 3.2.2.8
   Cytidine + H2O => Cytosine + D-Ribose  (cytosol)
   Genes: WP_040327720.1

19. Ribokinase, EC 2.7.1.15
   ATP + D-Ribose => ADP + H+ + Alpha-D-Ribose 5-phosphate  (cytosol)
   Genes: WP_040327307.1 or WP_040328229.1 or WP_040329625.1

20. Phosphopentomutase, EC 5.4.2, 5.4.2.2, 5.4.2.7
   Alpha-D-Ribose 1-phosphate <=> Alpha-D-Ribose 5-phosphate  (cytosol)
   Genes: WP_040329316.1

21. Ribose 5-phosphate phosphatase
   H2O + Alpha-D-Ribose 5-phosphate => Phosphate + D-Ribose  (cytosol)
   Genes: WP_034440286.1

22. Deoxyribokinase, EC 2.7.1.15
   ATP + Deoxyribose => 2-Deoxy-D-ribose 5-phosphate + ADP + H+  (cytosol)
   Genes: WP_040329625.1

23. Deoxyribose-phosphate aldolase, EC 4.1.2.4
   2-Deoxy-D-ribose 5-phosphate => Acetaldehyde + Glyceraldehyde 3-phosphate  (cytosol)
   Genes: WP_040327301.1

24. Aldehyde dehydrogenase (acetaldehyde, NAD), EC 1.2.1.5
   Acetaldehyde + H2O + Nicotinamide adenine dinucleotide => Acetate + 2 H+ + Nicotinamide adenine dinucleotide - reduced  (cytosol)
   Genes: WP_040327711.1 or WP_040328172.1

25. Phosphopentomutase 2 (deoxyribose), EC 5.4.2.7
   2-Deoxy-D-ribose 1-phosphate <=> 2-Deoxy-D-ribose 5-phosphate  (cytosol)
   Genes: WP_040329316.1

26. Beta-fructofuranosidase, EC 3.2.1.26
   H2O + Sucrose 6-phosphate => D-Fructose + D-Glucose 6-phosphate  (cytosol)

27. Hexokinase (D-fructose:ATP), EC 2.7.1.4
   ATP + D-Fructose => ADP + D-Fructose 6-phosphate + H+  (cytosol)

28. Phosphoglucomutase, EC 5.4.2.5
   D-Glucose 1-phosphate <=> D-Glucose 6-phosphate  (cytosol)
   Genes: WP_034439116.1

29. Fructose-1-phosphate kinase, EC 2.7.1.56
   ATP + D-Fructose 1-phosphate => ADP + D-Fructose 1,6-bisphosphate + H+  (cytosol)
   Genes: WP_040327307.1

30. Galactitol-1-phosphate dehydrogenase, EC 1.1.1.251, 1.1.1.
   Galactitol 1-phosphate + Nicotinamide adenine dinucleotide <=> H+ + Nicotinamide adenine dinucleotide - reduced + D-Tagatose 6-phosphate  (cytosol)

31. Phosphofructokinase, EC 2.7.1.56
   ATP + D-Tagatose 6-phosphate => ADP + H+ + D-Tagatose 1,6-biphosphate  (cytosol)
   Genes: WP_040327307.1 or WP_040328793.1 or WP_040330516.1

32. Hydroxypyruvate reductase (NADH), EC 1.1.1.81
   H+ + Hydroxypyruvate + Nicotinamide adenine dinucleotide - reduced => (R)-Glycerate + Nicotinamide adenine dinucleotide  (cytosol)
   Genes: WP_040330418.1

33. Tartronate semialdehyde reductase, EC 1.1.1.60
   2-Hydroxy-3-oxopropanoate + H+ + Nicotinamide adenine dinucleotide - reduced <=> (R)-Glycerate + Nicotinamide adenine dinucleotide  (cytosol)

34. Acetyl-CoA:hexanoate-CoA transferase, EC 2.8.3.8
   Acetyl-CoA + Hexanoate (n-C6:0) => Acetate + Hexanoyl-CoA (n-C6:0CoA)  (cytosol)
   Genes: WP_040330636.1 and WP_040330637.1

35. Ketoinositol reductase
   Myo-Inositol + Nicotinamide adenine dinucleotide phosphate <=> H+ + Nicotinamide adenine dinucleotide phosphate - reduced + 2-Inosose  (cytosol)

36. Lactaldehyde dehydrogenase, EC 1.2.1.22
   H2O + L-Lactaldehyde + Nicotinamide adenine dinucleotide => 2 H+ + L-Lactate + Nicotinamide adenine dinucleotide - reduced  (cytosol)
   Genes: WP_040329598.1

37. Lacaldehyde reductase (S-propane-1,2-diol forming), EC 1.1.1.77
   H+ + L-Lactaldehyde + Nicotinamide adenine dinucleotide - reduced <=> (S)-Propane-1,2-diol + Nicotinamide adenine dinucleotide  (cytosol)
   Genes: WP_040327446.1 or WP_040328172.1

38. 2-Oxobutanoate formate lyase, EC 2.3.1.54
   2-Oxobutanoate + Coenzyme A => Formate + Propanoyl-CoA  (cytosol)
   Genes: (WP_040327801.1 and WP_040330097.1) or (WP_040327856.1 and WP_040330822.1) or (WP_040329049.1 and WP_040329050.1) or (WP_040330098.1 and WP_040330118.1)

39. Phosphate acetyltransferase, EC 2.3.1.8
   Phosphate + Propanoyl-CoA => Coenzyme A + Propanoyl phosphate  (cytosol)
   Genes: WP_040330702.1

40. Propionate kinase, EC 2.7.2.15
   ADP + Propanoyl phosphate <=> ATP + Propionate (n-C3:0)  (cytosol)
   Genes: WP_040330701.1

41. Acetate-CoA ligase (ADP-forming), EC 6.2.1.13
   ATP + Coenzyme A + Propionate (n-C3:0) => ADP + Phosphate + Propanoyl-CoA  (cytosol)

42. 3-oxoacid CoA-transferase (Succinyl-CoA: 3-methylbutanoate)
   Succinyl-CoA + 3-Methylbutanoic acid <=> Succinate + Isovaleryl-CoA  (cytosol)
   Genes: WP_040327440.1

43. 4-methyl-2-oxopentaoate dehydrogenase (ferredoxin)
   4-Methyl-2-oxopentanoate + Coenzyme A + Ferredoxin (oxidized form 4:2) <=> CO2 + H+ + Isovaleryl-CoA + Ferredoxin (reduced form 4:2)  (cytosol)

44. Phosphoglycolate phosphatase, EC 3.1.3.18
   2-Phosphoglycolate + H2O => Glycolate + Phosphate  (cytosol)
   Genes: WP_034439065.1 or WP_040328145.1 or WP_040329027.1 or WP_051540501.1

45. Glycolate oxidase
   2-Demethylmenaquinone 8 + Glycolate => 2-Demethylmenaquinol 8 + Glyoxylate  (cytosol)

46. Phosphomannomutase, EC 5.4.2.8
   D-Mannose 1-phosphate <=> D-Mannose 6-phosphate  (cytosol)
   Genes: WP_034438280.1

47. Mannose 6-phosphate phosphatase
   H2O + D-Mannose 6-phosphate => D-Mannose + Phosphate  (cytosol)
   Genes: WP_034440286.1

48. Hexokinase (D-mannose:ATP), EC 2.7.1.7
   ATP + D-Mannose => ADP + H+ + D-Mannose 6-phosphate  (cytosol)

49. UDPglucose 4-epimerase, EC 5.1.3.2
   UDPglucose <=> UDPgalactose  (cytosol)
   Genes: WP_040330201.1

50. Uridine hydrolase, EC 3.2.2.3
   H2O + Uridine => D-Ribose + Uracil  (cytosol)
   Genes: WP_040327720.1

Genes: WP_040327281.1, WP_040330636.1, WP_040330637.1, WP_074432694.1, WP_040327850.1, WP_040329221.1, WP_040329598.1, WP_040327711.1, WP_040328172.1, WP_040329148.1, WP_034440046.1, WP_034439650.1, WP_040327320.1, WP_040327340.1, WP_040327666.1, WP_040330810.1, WP_051540508.1, WP_081771069.1, WP_040327720.1, WP_040329625.1, WP_040327301.1, WP_040327307.1, WP_040330736.1, WP_034440286.1, WP_034440166.1, WP_040328234.1, WP_040330418.1, WP_040327446.1, WP_040330609.1, WP_040327801.1, WP_040330097.1, WP_040327856.1, WP_040330822.1, WP_040329049.1, WP_040329050.1, WP_040330098.1, WP_040330118.1, WP_040327440.1, WP_040328793.1, WP_040330516.1, WP_034439065.1, WP_040328145.1, WP_040329027.1, WP_051540501.1, WP_034439116.1, WP_034438280.1, WP_040330701.1, WP_040329316.1, WP_040330702.1, WP_040328229.1, WP_040330201.1